Nucleotides in an organism or community that the file does not name
Subsystem of SRR9206397.asm1 (Gibbons-Lab/2021_microbiome_course_data), a genome-scale metabolic model of an organism or community that the file does not name. It holds 8 reactions and 7 genes.
The model file names no subsystems; reactions are grouped by the subsystem or pathway that their identifiers have in BiGG, VMH, KEGG or MetaCyc, so a group may be only a fragment of its pathway.

1. Adenylate kinase (d form) (ADKd)
   DAMP + DATP <-> 2 DADP  (cytosol)
   Genes: k141_153_7
   MetaNetX MNXR95454

2. ADPglucose diphosphatase (ADPGLC), EC 3.6.1.13, 3.6.1.21, 3.6.1.9
   ADPglucose + H2O -> AMP + D-Glucose 1-phosphate + 2 H+  (cytosol)
   KEGG R00951; MetaNetX MNXR95478

3. 3'-Phospho-5'-adenylyl sulfate 3'-phosphohydrolase (BPNT2), EC 3.1.3.7
   H2O + 3'-Phosphoadenylyl sulfate -> Adenosine 5'-phosphosulfate + Phosphate  (cytosol)
   Genes: k141_108_52
   KEGG R00508; MetaNetX MNXR96322

4. Adenylate kinase (CPK1)
   CMP + CTP <-> 2 CDP  (cytosol)
   Genes: k141_153_7
   MetaNetX MNXR96876

5. Adenylate kinase (CYTK2_1)
   CTP + DCMP <-> CDP + DCDP  (cytosol)
   Genes: k141_153_7
   MetaNetX MNXR97054

6. Nucleoside-diphosphatase (dUDP) (NDP8), EC 3.6.1.23
   DUDP + H2O -> DUMP + H+ + Phosphate  (cytosol)
   Genes: k141_11_48
   MetaNetX MNXR101932

7. Nucleoside-diphosphate kinase (ATP dIDP) (NDPK10), EC 2.7.4.6
   ATP + DIDP; 2'-deoxyinosine-5'-diphosphate(3-) <-> ADP + DITP(4-)  (cytosol)
   Genes: k141_153_7 or k141_81_85
   Rhea 30939, 30940; KEGG R03530; MetaNetX MNXR101934

8. Sulfate adenylyltransferase (SADT), EC 2.7.7.4
   ATP + H+ + Sulfate -> Adenosine 5'-phosphosulfate + Diphosphate  (cytosol)
   Genes: k141_108_50 or (k141_108_48 and k141_108_49)
   Rhea 18133, 18134; KEGG R00529; MetaNetX MNXR104240